Butanoate metabolism - Enterobacter hormaechei NCTC 9394
KEGG pathway eclo00650
Organism: Enterobacter hormaechei NCTC 9394 (Prokaryotes > Bacteria > Enterobacteria > Enterobacter)
Projected from a reference pathway through KEGG orthologs, so not all of it need apply to this organism.
Class: Metabolism > Carbohydrate metabolism

Reactions:
- Acetyl-CoA <=> Acetoacetyl-CoA. 2 Acetyl-CoA <=> CoA + Acetoacetyl-CoA (R00238, EC 2.3.1.9). Catalysed by acetyl-CoA C-acetyltransferase: ENC_30930.
- Succinate semialdehyde => Succinate. Succinate semialdehyde + NAD+ + H2O <=> Succinate + NADH + H+ (R00713, EC 1.2.1.16, 1.2.1.24). Catalysed by succinate-semialdehyde dehydrogenase / glutarate-semialdehyde dehydrogenase: ENC_34840, ENC_44550; succinate-semialdehyde dehydrogenase: ENC_10690.
- Succinate semialdehyde => Succinate. Succinate semialdehyde + NADP+ + H2O <=> Succinate + NADPH + H+ (R00714, EC 1.2.1.16, 1.2.1.79). Catalysed by succinate-semialdehyde dehydrogenase / glutarate-semialdehyde dehydrogenase: ENC_34840, ENC_44550; succinate-semialdehyde dehydrogenase: ENC_10690.
- Succinate <=> Fumarate. Quinone + Succinate <=> Hydroquinone + Fumarate (R02164, EC 1.3.5.1). Catalysed by succinate dehydrogenase flavoprotein subunit: ENC_20150; succinate dehydrogenase iron-sulfur subunit: ENC_20140; succinate dehydrogenase cytochrome b subunit: ENC_20170; succinate dehydrogenase membrane anchor subunit: ENC_20160; succinate dehydrogenase flavoprotein subunit: ENC_42570; succinate dehydrogenase iron-sulfur subunit: ENC_42560; succinate dehydrogenase subunit C: ENC_42550.
- Pyruvate => Acetyl-CoA. Acetyl-CoA + Formate <=> CoA + Pyruvate (R00212, EC 2.3.1.54). Catalysed by formate C-acetyltransferase: ENC_17810, ENC_33650.
- Pyruvate => (S)-2-Acetolactate. (S)-2-Acetolactate + CO2 <=> 2 Pyruvate (R00226, EC 2.2.1.6). Catalysed by acetolactate synthase I/II/III large subunit: ENC_03610, ENC_31750, ENC_45900; acetolactate synthase I/III small subunit: ENC_03600, ENC_45910; acetolactate synthase II small subunit: ENC_47820.
- (R)-Acetoin <=> (R,R)-Butane-2,3-diol. (R,R)-Butane-2,3-diol + NAD+ <=> (R)-Acetoin + NADH + H+ (R02946, EC 1.1.1.4). Catalysed by meso-butanediol dehydrogenase / (S,S)-butanediol dehydrogenase / diacetyl reductase: ENC_21670.
- Diacetyl => (R)-Acetoin. (R)-Acetoin + NAD+ <=> Diacetyl + NADH + H+ (R02855, EC 1.1.1.303). Catalysed by meso-butanediol dehydrogenase / (S,S)-butanediol dehydrogenase / diacetyl reductase: ENC_21670.
- Diacetyl => (S)-Acetoin. Diacetyl + NADH + H+ <=> (S)-Acetoin + NAD+ (R09078, EC 1.1.1.304). Catalysed by meso-butanediol dehydrogenase / (S,S)-butanediol dehydrogenase / diacetyl reductase: ENC_21670.
- (S)-Acetoin <=> (S,S)-Butane-2,3-diol. (S,S)-Butane-2,3-diol + NAD+ <=> (S)-Acetoin + NADH + H+ (R03707, EC 1.1.1.76). Catalysed by meso-butanediol dehydrogenase / (S,S)-butanediol dehydrogenase / diacetyl reductase: ENC_21670.
- Butanal => Butanoyl-CoA. Butanal + CoA + NAD+ <=> Butanoyl-CoA + NADH + H+ (R01172, EC 1.2.1.10). Catalysed by acetaldehyde dehydrogenase / alcohol dehydrogenase: ENC_07970.
- Crotonoyl-CoA <=> (S)-3-Hydroxybutanoyl-CoA. (S)-3-Hydroxybutanoyl-CoA <=> Crotonoyl-CoA + H2O (R03026, EC 4.2.1.17). Catalysed by enoyl-CoA hydratase: ENC_11660; 3-hydroxyacyl-CoA dehydrogenase / enoyl-CoA hydratase / 3-hydroxybutyryl-CoA epimerase: ENC_38740; 3-hydroxyacyl-CoA dehydrogenase / enoyl-CoA hydratase / 3-hydroxybutyryl-CoA epimerase / enoyl-CoA isomerase: ENC_47270.
- (S)-3-Hydroxybutanoyl-CoA <=> Acetoacetyl-CoA. (S)-3-Hydroxybutanoyl-CoA + NAD+ <=> Acetoacetyl-CoA + NADH + H+ (R01975, EC 1.1.1.35). Catalysed by 3-hydroxyacyl-CoA dehydrogenase / enoyl-CoA hydratase / 3-hydroxybutyryl-CoA epimerase: ENC_38740; 3-hydroxyacyl-CoA dehydrogenase / enoyl-CoA hydratase / 3-hydroxybutyryl-CoA epimerase / enoyl-CoA isomerase: ENC_47270.
- (S)-3-Hydroxybutanoyl-CoA <=> Acetoacetyl-CoA. (S)-3-Hydroxybutanoyl-CoA + NADP+ <=> Acetoacetyl-CoA + NADPH + H+ (R01976, EC 1.1.1.157). Catalysed by 3-hydroxybutyryl-CoA dehydrogenase: ENC_11630, ENC_11640.
- (S)-3-Hydroxybutanoyl-CoA <=> (R)-3-Hydroxybutanoyl-CoA (R03276, EC 5.1.2.3). Catalysed by 3-hydroxyacyl-CoA dehydrogenase / enoyl-CoA hydratase / 3-hydroxybutyryl-CoA epimerase: ENC_38740; 3-hydroxyacyl-CoA dehydrogenase / enoyl-CoA hydratase / 3-hydroxybutyryl-CoA epimerase / enoyl-CoA isomerase: ENC_47270.
- 4-Hydroxybutanoic acid <=> Succinate semialdehyde. 4-Hydroxybutanoic acid + NAD+ <=> Succinate semialdehyde + NADH + H+ (R01644, EC 1.1.1.61). Catalysed by 4-hydroxybutyrate dehydrogenase / sulfolactaldehyde 3-reductase: ENC_00300.
- meso-2,3-Butanediol <=> (R)-Acetoin. meso-2,3-Butanediol + NAD+ <=> (R)-Acetoin + NADH + H+ (R10505, EC 1.1.1.-). Catalysed by meso-butanediol dehydrogenase / (S,S)-butanediol dehydrogenase / diacetyl reductase: ENC_21670.
